# beta-Lactam resistance - Citrobacter amalonaticus FDAARGOS_165
KEGG pathway caf01501
Organism: Citrobacter amalonaticus FDAARGOS_165 (Prokaryotes > Bacteria > Enterobacteria > Citrobacter)
Projected from a reference pathway through KEGG orthologs, so not all of it need apply to this organism.
Only part of this genome's gene assignments is listed here.
Class: Human Diseases > Drug resistance: antimicrobial

The beta-lactam antibiotics are the most widely used group of antibiotics, which exert their effect by interfering with the structural crosslinking of peptidoglycans in bacterial cell walls. Over the past decades, a rapid increase in the number of beta-lactam-resistant clinical isolates is observed. Bacterial resistance to beta-lactam antibiotics can be achieved by any of the following strategies: producing inactivating enzymes called beta-lactamases, altering the beta-lactam targets of penicillin-binding proteins (PBPs), reducing transport of beta-lactams into the periplasmic space via changes in porins, and using the mechanisms for exclusion of beta-lactams by way of efflux pumps. Resistance may result from intrinsic properties of organisms, through gene mutations, and through plasmid- and transposon-specified genes.

Interactions and regulation (reference wiring, genes placed by orthology):
Key: -> activation, -| inhibition, => induced expression, =| repressed expression, --- binding, -+- dissociation, ..> indirect effect, -/- lost interaction, ... state change.
AL524_11005 [ompC] -> beta-Lactam antibiotics
beta-Lactam antibiotics -| AL524_01100 [mrcA]; AL524_19470 [mrdA]; AL524_13475 [ftsI]/AL524_22040 [ftsI]; the complex of AL524_20570 [acrB] + AL524_23150 [tolC]/AL524_05595 [oprM]
beta-Lactam antibiotics -> ampG; oppD/AL524_14445 [oppA] (indirect effect)
oppD/AL524_14445 [oppA] -> AL524_16815 [nagZ] (indirect effect)
ampG -> AL524_16815 [nagZ] (indirect effect)
blaSED -| beta-Lactam antibiotics

Genes:
AL524_16815: beta-N-acetylhexosaminidase [K01207; EC 3.2.1.52]
AL524_13475: peptidoglycan glycosyltransferase FtsI [K03587; EC 3.4.16.4]
AL524_22040: peptidoglycan glycosyltransferase FtsI [K03587; EC 3.4.16.4]
AL524_01100: carboxypeptidase/penicillin-binding protein 1A [K05366; EC 2.4.99.28, 3.4.16.4]
AL524_19470: penicillin-binding protein 2 [K05515; EC 3.4.16.4]
ampG (AL524_20740): MFS transporter, PAT family, beta-lactamase induction signal transducer AmpG [K08218]
AL524_11005: porin OmpC [K09475]
AL524_23150: outer membrane channel protein TolC [K12340]
AL524_14445: peptide ABC transporter substrate-binding protein [K15580]
oppD (AL524_14070): oligopeptide transport system ATP-binding protein [K15583]
blaSED (AL524_13640): SED family class A beta-lactamase [K17836; EC 3.5.2.6]
AL524_20570: multidrug efflux RND transporter permease subunit [K18138]
AL524_05595: TolC family protein [K18139]
